A KEGG organism pathway
Organism: Helicobacter pylori 2017 (Prokaryotes > Bacteria > Campylobacterota > Helicobacter)
Genes are placed on KEGG's reference pathway by orthology. The organism may not use every step.
Only part of this genome's gene assignments is listed here.

Reactions:
- Formamide => Ammonia. Formamide + H2O <=> Formate + Ammonia (R00524, EC 3.5.1.49). Catalysed by formamidase: amiF (hp2017_1194).
- 3-Cyano-L-alanine => gamma-Glutamyl-beta-cyanoalanine. 3-Cyano-L-alanine + L-Glutamate <=> gamma-Glutamyl-beta-cyanoalanine + H2O (R03970, EC 2.3.2.2). Catalysed by gamma-glutamyltranspeptidase / glutathione hydrolase: ggt (hp2017_1071).
- 3-Aminopropiononitrile => gamma-Glutamyl-beta-aminopropiononitrile. 3-Aminopropiononitrile + L-Glutamate <=> gamma-Glutamyl-beta-aminopropiononitrile + H2O (R03971, EC 2.3.2.2). Catalysed by gamma-glutamyltranspeptidase / glutathione hydrolase: ggt.
- Glycine <=> L-Serine. 5,10-Methylenetetrahydrofolate + Glycine + H2O <=> Tetrahydrofolate + L-Serine (R00945, EC 2.1.2.1). Catalysed by glycine hydroxymethyltransferase: glyA (hp2017_0189).

This pathway is Cyanoamino acid metabolism - Helicobacter pylori 2017.
KEGG pathway hpq00460
Class: Metabolism > Metabolism of other amino acids
